One subsystem of akk_GCF_026072915.1 (Zhangjyfree/fast-mic-manuscript), a genome-scale metabolic model of an organism or community that the file does not name: 5 reactions and 1 gene.

1. Glycerone phosphate phosphohydrolase (alkaline optimum), EC 3.1.3.1
   H2O + Glycerone-phosphate => Phosphate + Glycerone  (cytosol)

2. thiamin monophosphate phosphohydrolase, EC 3.1.3.100
   H2O + Thiamine phosphate => Phosphate + Thiamin  (cytosol)
   Genes: NZ_AP025943_1_1399

3. 4-Nitrophenyl phosphate phosphohydrolase, EC 3.1.3.1
   H2O + 4-Nitrophenyl phosphate => Phosphate + PNP  (cytosol)

4. 2-Amino-4-hydroxy-6-(erythro-1,2,3-trihydroxypropyl) dihydropteridine triphosphate phosphohydrolase (alkaline optimum), EC 3.1.3.1
   3 H2O + 7,8-Dihydroneopterin 3'-triphosphate => 3 Phosphate + 2 H+ + Dihydroneopterin  (cytosol)

5. alkaline phosphatase, EC 3.1.3.1
   H2O + ethylphosphate => Phosphate + Ethanol  (cytosol)

Subsystem: diethylphosphate degradation